# De Novo Triacylglycerol Biosynthesis TG(16:1(9Z)/18:2(9Z,12Z)/24:1(15Z)) (SMP0065586, PW066596)

Organism: Mus musculus
Category: Metabolic

## Description
A triglyceride (TG, triacylglycerol, TAG, or triacylglyceride) is an ester derived from glycerol and three fatty acids. Triglycerides are the main constituents of body fat in humans and other animals, as well as vegetable fat. They are also present in the blood to enable the bidirectional transference of adipose fat and blood glucose from the liver, and are a major component of human skin oils (Wikipedia). De novo biosynthesis of triglycerides is also known as the phosphatidic acid pathway, and it is mainly associated with the liver and adipose tissue. All membrane-localized enzymes are coloured dark green in the image. First, dihydroxyacetone phosphate (or glycerone phosphate) from glycolysis is used by the cytosolic enzyme glycerol-3-phosphate dehydrogenase [NAD(+)] to synthesize sn-glycerol 3-phosphate. Second, the mitochondrial outer membrane enzyme glycerol-3-phosphate acyltransferase esterifies an acyl-group to the sn-1 position of sn-glycerol 3-phosphate to form 1-acyl-sn-glycerol 3-phosphate (lysophosphatidic acid or LPA). The next three steps are localized to the endoplasmic reticulum membrane. The enzyme 1-acyl-sn-glycerol-3-phosphate acyltransferase converts LPA into phosphatidic acid (1,2-diacyl-sn-glycerol 3-phosphate) by esterifying an acyl-group to the sn-2 position of the glycerol backbone. Next, magnesium-dependent phosphatidate phosphatase catalyzes the conversion of phosphatidic acid into diacylglycerol. Last, the enzyme diacylglycerol O-acyltransferase synthesizes triacylglycerol from diacylglycerol and a fatty acyl-CoA.

## Reactions and transport
1. NADH + Dihydroxyacetone phosphate + Hydrogen Ion => NAD + Glycerol 3-phosphate; enzyme: Glycerol-3-phosphate dehydrogenase [NAD(+)], cytoplasmic (Gpd1)
2. Palmitoleyl-CoA + Glycerol 3-phosphate => Coenzyme A + LPA(16:1(9Z)/0:0); enzyme: Glycerol-3-phosphate acyltransferase 1, mitochondrial (Gpam)
3. Transport: LPA(16:1(9Z)/0:0) [Mitochondrial Outer Membrane] => LPA(16:1(9Z)/0:0) [Endoplasmic Reticulum Membrane]
4. Linoleoyl-CoA + LPA(16:1(9Z)/0:0) => Coenzyme A + PA(16:1(9Z)/18:2(9Z,12Z)); enzyme: 1-acyl-sn-glycerol-3-phosphate acyltransferase beta (Agpat2)
5. PA(16:1(9Z)/18:2(9Z,12Z)) + Water => DG(16:1(9Z)/18:2(9Z,12Z)/0:0) + Phosphate; enzyme: Phosphatidate phosphatase LPIN1 (Lpin1)
6. Nervonoyl-CoA + DG(16:1(9Z)/18:2(9Z,12Z)/0:0) => Coenzyme A + TG(16:1(9Z)/18:2(9Z,12Z)/24:1(15Z)); enzyme: Diacylglycerol O-acyltransferase 1 (Dgat1)

## Linked pathways
Glycolysis via Dihydroxyacetone phosphate

## Proteins
Diacylglycerol O-acyltransferase 1 (Dgat1, Q9Z2A7); Glycerol-3-phosphate acyltransferase 1, mitochondrial (Gpam, Q61586); Phosphatidate phosphatase LPIN1 (Lpin1, Q91ZP3); 1-acyl-sn-glycerol-3-phosphate acyltransferase beta (Agpat2, Q8K3K7); Glycerol-3-phosphate dehydrogenase [NAD(+)], cytoplasmic (Gpd1, P13707)

## Metabolites
Coenzyme A; DG(16:1(9Z)/18:2(9Z,12Z)/0:0); Dihydroxyacetone phosphate; Glycerol 3-phosphate; Hydrogen Ion; LPA(16:1(9Z)/0:0); Linoleoyl-CoA; NAD; NADH; Nervonoyl-CoA; PA(16:1(9Z)/18:2(9Z,12Z)); Palmitoleyl-CoA; Phosphate; TG(16:1(9Z)/18:2(9Z,12Z)/24:1(15Z)); Water